Starch and sucrose metabolism in an organism or community that the file does not name
Subsystem of BC07_35 (blhansen/GEM_method_review), a genome-scale metabolic model of an organism or community that the file does not name. It holds 4 reactions and 7 genes.
The model file names no subsystems; reactions are grouped by the subsystem or pathway that their identifiers have in BiGG, VMH, KEGG or MetaCyc, so a group may be only a fragment of its pathway.

1. alpha-amylase, extracellular (strch1 -> strch2)
   8 H2O + starch, structure 1 (1,6-{7[1,4-Glc], 4[1,4-Glc]}) → 8 D-glucopyranose + starch, structure 2 (1,6-{2[1,4-Glc], [1,4-Glc]})  (extracellular space)
   Genes: HGNC:478 or HGNC:476 or HGNC:474 or HGNC:475 or HGNC:474 or HGNC:477

2. oligo-1,6-glucosidase (strch2 ->strch3), extracellular
   H2O + starch, structure 2 (1,6-{2[1,4-Glc], [1,4-Glc]}) → D-glucopyranose + maltose  (extracellular space)
   Genes: HGNC:10856

3. alpha-glucosidase, extracellular, EC 3.2.1.20
   H2O + maltose → 2 D-glucopyranose  (extracellular space)
   Genes: HGNC:7043

4. alpha-amylase, extracellular (glygn2 -> glygn4)
   glycogen, structure 2 (glycogenin-1,6-{7[1,4-Glc], 4[1,4-Glc]}) + 8 H2O → 8 D-glucopyranose + glycogen, structure 4 (glycogenin-1,6-{2[1,4-Glc], [1,4-Glc]})  (extracellular space)
   Genes: HGNC:478 or HGNC:476 or HGNC:474 or HGNC:475 or HGNC:474 or HGNC:477

Genes: HGNC:478, HGNC:476, HGNC:474, HGNC:475, HGNC:477, HGNC:7043, HGNC:10856